One subsystem of AGORA 1.03 Streptococcus infantis ATCC 700779, a genome-scale metabolic model of Streptococcus infantis ATCC 700779: 131 reactions and 16 genes.

1. 14-methyl-hexa-decanoyl-ACP[acyl-carrier-protein] transferase
   14-methyl-hexa-decanoyl-ACP + CoA <-> acyl carrier protein + fa12coa,Anteiso-C17:0 CoA Anteisoheptadecanoyl-CoA  (cytosol)
   Genes: g.3632.peg.1075

2. 2-methylbutanoyl-CoA[acyl-carrier-protein] transferase
   2-methylbutanoyl-CoA(4-) + acyl carrier protein <-> 2-methylbutanoyl-ACP,2-methylbutyryl-ACP + CoA  (cytosol)
   Genes: g.3632.peg.1075

3. 12-methyl-tetra-decanoyl-ACP[acyl-carrier-protein] transferase
   12-methyl-tetra-decanoyl-ACP + CoA <-> acyl carrier protein + fa4coa,Anteiso-C15:0 CoA Anteisopentadecanoyl-CoA  (cytosol)
   Genes: g.3632.peg.1075

4. 2-methylpropionyl-CoA[acyl-carrier-protein] transferase
   acyl carrier protein + isobutyryl-CoA(4-) <-> 2-methylpropionyl-ACP,isobutyryl-ACP + CoA  (cytosol)
   Genes: g.3632.peg.1075

5. 14-methyl-pentadecanoyl-ACP[acyl-carrier-protein] transferase
   14-methyl-pentadecanoyl-ACP + CoA <-> acyl carrier protein + fa6coa,Iso-C16:0 CoA Isohexadecanoyl-CoA  (cytosol)
   Genes: g.3632.peg.1075

6. 15-methyl-hexa-decanoyl-ACP[acyl-carrier-protein] transferase
   15-methyl-hexa-decanoyl-ACP + CoA <-> acyl carrier protein + fa11coa, Iso-C17:0 CoA Isoheptadecanoyl-CoA  (cytosol)
   Genes: g.3632.peg.1075

7. 13-methyl-tetra-decanoyl-ACP[acyl-carrier-protein] transferase
   13-methyl-tetra-decanoyl-ACP + CoA <-> acyl carrier protein + fa3coa,Iso-C15:0 CoA Isopentadecanoyl-CoA  (cytosol)
   Genes: g.3632.peg.1075

8. 12-methyl-tridecanoyl-ACP[acyl-carrier-protein] transferase
   12-methyl-tridecanoyl-ACP + CoA <-> acyl carrier protein + fa1coa,Iso-C14:0 CoA Isotetradecanoyl-CoA  (cytosol)
   Genes: g.3632.peg.1075

9. 3-methylbutanoyl-CoA[acyl-carrier-protein] transferase
   acyl carrier protein + Isovaleryl-CoA <-> 3-methylbutanoyl-ACP,isovaleryl-ACP + CoA  (cytosol)
   Genes: g.3632.peg.1075

10. hexadecanoyl-ACP[acyl-carrier-protein] transferase
   CoA + Palmitoyl-ACP (n-C16:0ACP) <-> acyl carrier protein + Palmitoyl-CoA (n-C16:0CoA)  (cytosol)
   Genes: g.3632.peg.1075

11. stearyl-ACP[acyl-carrier-protein] transferase
   CoA + Octadecanoyl-ACP (n-C18:0ACP) <-> acyl carrier protein + Stearoyl-CoA (n-C18:0CoA)  (cytosol)
   Genes: g.3632.peg.1075

12. tetradecanoyl-ACP[acyl-carrier-protein] transferase
   CoA + Myristoyl-ACP (n-C14:0ACP) <-> acyl carrier protein + Tetradecanoyl-CoA (n-C14:0CoA)  (cytosol)
   Genes: g.3632.peg.1075

13. myristoyl-1-acylglycerol-3-phosphate O-acyltransferase
   1-tetradecanoyl-sn-glycerol 3-phosphate + Tetradecanoyl-CoA (n-C14:0CoA) -> CoA + 1,2-ditetradecanoyl-sn-glycerol 3-phosphate  (cytosol)
   Genes: g.3632.peg.1796

14. CDP-diacylglycerol synthetase (n-C14:0), EC 2.7.7.41
   CTP + H+ + 1,2-ditetradecanoyl-sn-glycerol 3-phosphate -> CDP-1,2-ditetradecanoylglycerol + Diphosphate  (cytosol)
   Genes: g.3632.peg.1406

15. Phosphatidylglycerol synthase (n-C14:0)
   CDP-1,2-ditetradecanoylglycerol + Glycerol 3-phosphate -> CMP + H+ + Phosphatidylglycerophosphate (ditetradecanoyl, n-C14:0)  (cytosol)
   Genes: g.3632.peg.1732

16. phosphatidylglycerol phosphate phosphatase (n-C14:0)
   H2O + Phosphatidylglycerophosphate (ditetradecanoyl, n-C14:0) -> Phosphatidylglycerol (ditetradecanoyl, n-C14:0) + phosphate  (cytosol)
   Genes: g.3632.peg.1664

17. myristoyl-cardiolipin synthase
   2 Phosphatidylglycerol (ditetradecanoyl, n-C14:0) <-> cardiolipin (tetratetradecanoyl, n-C14:0) + Glycerol  (cytosol)
   Genes: g.3632.peg.1797

18. palmitoyl-cardiolipin synthase
   2 Phosphatidylglycerol (dihexadecanoyl, n-C16:0) <-> cardiolipin (tetrahexadecanoyl, n-C16:0) + Glycerol  (cytosol)
   Genes: g.3632.peg.1797

19. stearoyl-cardiolipin synthase
   2 Phosphatidylglycerol (dioctadecanoyl, n-C18:0) <-> cardiolipin (tetraoctadecanoyl, n-C18:0) + Glycerol  (cytosol)
   Genes: g.3632.peg.1797

20. anteisopentadecanoyl-cardiolipin synthase
   2 Phosphatidylglycerol (12-methyl-tetradecanoyl, anteiso-C15) <-> cardiolipin (12-methyl-tetradecanoyl, anteiso-C15) + Glycerol  (cytosol)
   Genes: g.3632.peg.1797

21. anteisoheptadecanoyl-cardiolipin synthase
   2 Phosphatidylglycerol (14-methyl-hexadecanoyl, anteiso-C17) <-> cardiolipin (14-methyl-hexadecanoyl, anteiso-C17) + Glycerol  (cytosol)
   Genes: g.3632.peg.1797

22. isotetradecanoyl-cardiolipin synthase
   2 Phosphatidylglycerol (12-methyltridecanoyl, iso-C14) <-> cardiolipin (12-methyl-tridecanoyl, iso-C14) + Glycerol  (cytosol)
   Genes: g.3632.peg.1797

23. isopentadecanoyl-cardiolipin synthase
   2 Phosphatidylglycerol (13-methyltetradecanoyl, iso-C15) <-> cardiolipin (13-methyl-tetradecanoyl, iso-C15) + Glycerol  (cytosol)
   Genes: g.3632.peg.1797

24. isohexadecanoyl-cardiolipin synthase
   2 Phosphatidylglycerol (14-methylpentadecanoyl, iso-C16) <-> cardiolipin (14-methyl-pentadecanoyl, iso-C16) + Glycerol  (cytosol)
   Genes: g.3632.peg.1797

25. isoheptadecanoyl-cardiolipin synthase
   2 Phosphatidylglycerol (15-methyl-hexadecanoyl, iso-C17) <-> cardiolipin (15-methyl-hexadecanoyl, iso-C17) + Glycerol  (cytosol)
   Genes: g.3632.peg.1797

26. Phosphatidylserine syntase (n-C14:0)
   CDP-1,2-ditetradecanoylglycerol + L-serine -> CMP + H+ + phosphatidylserine (ditetradecanoyl, n-C14:0)  (cytosol)

27. Phosphatidylserine decarboxylase (n-C14:0)
   H+ + phosphatidylserine (ditetradecanoyl, n-C14:0) -> CO2 + phosphatidylethanolamine (ditetradecanoyl, n-C14:0)  (cytosol)

28. stearoyl-1-acylglycerol-3-phosphate O-acyltransferase
   1-octadecanoyl-sn-glycerol 3-phosphate + Stearoyl-CoA (n-C18:0CoA) -> CoA + 1,2-dioctadecanoyl-sn-glycerol 3-phosphate  (cytosol)
   Genes: g.3632.peg.1796

29. CDP-diacylglycerol synthetase (n-C18:0), EC 2.7.7.41
   CTP + H+ + 1,2-dioctadecanoyl-sn-glycerol 3-phosphate -> CDP-1,2-dioctadecanoylglycerol + Diphosphate  (cytosol)
   Genes: g.3632.peg.1406

30. Phosphatidylglycerol synthase (n-C18:0), EC 2.7.8.5
   CDP-1,2-dioctadecanoylglycerol + Glycerol 3-phosphate -> CMP + H+ + Phosphatidylglycerophosphate (dioctadecanoyl, n-C18:0)  (cytosol)
   Genes: g.3632.peg.1732

31. phosphatidylglycerol phosphate phosphatase (n-C18:0), EC 3.1.3.27
   H2O + Phosphatidylglycerophosphate (dioctadecanoyl, n-C18:0) -> Phosphatidylglycerol (dioctadecanoyl, n-C18:0) + phosphate  (cytosol)
   Genes: g.3632.peg.1664

32. Phosphatidylserine syntase (n-C18:0), EC 2.7.8.8
   CDP-1,2-dioctadecanoylglycerol + L-serine -> CMP + H+ + phosphatidylserine (dioctadecanoyl, n-C18:0)  (cytosol)
   Genes: unknown gene

33. Phosphatidylserine decarboxylase (n-C18:0), EC 4.1.1.65
   H+ + phosphatidylserine (dioctadecanoyl, n-C18:0) -> CO2 + phosphatidylethanolamine (dioctadecanoyl, n-C18:0)  (cytosol)
   Genes: unknown gene

34. Phosphatidate phosphatase (n-C18:0)
   H2O + 1,2-dioctadecanoyl-sn-glycerol 3-phosphate -> 1,2-Diacyl-sn-glycerol (dioctadecanoyl, n-C18:0) + phosphate  (cytosol)

35. diacylglycerol kinase (n-C18:0)
   1,2-Diacyl-sn-glycerol (dioctadecanoyl, n-C18:0) + ATP -> ADP + H+ + 1,2-dioctadecanoyl-sn-glycerol 3-phosphate  (cytosol)
   Genes: g.3632.peg.194

36. palmitoyl-1-acylglycerol-3-phosphate O-acyltransferase
   1-hexadecanoyl-sn-glycerol 3-phosphate + Palmitoyl-CoA (n-C16:0CoA) -> CoA + 1,2-dihexadecanoyl-sn-glycerol 3-phosphate  (cytosol)
   Genes: g.3632.peg.1796

37. CDP-diacylglycerol synthetase (n-C16:0), EC 2.7.7.41
   CTP + H+ + 1,2-dihexadecanoyl-sn-glycerol 3-phosphate -> CDP-1,2-dihexadecanoylglycerol + Diphosphate  (cytosol)
   Genes: g.3632.peg.1406

38. Phosphatidylglycerol synthase (n-C16:0), EC 2.7.8.5
   CDP-1,2-dihexadecanoylglycerol + Glycerol 3-phosphate -> CMP + H+ + Phosphatidylglycerophosphate (dihexadecanoyl, n-C16:0)  (cytosol)
   Genes: g.3632.peg.1732

39. phosphatidylglycerol phosphate phosphatase (n-C16:0), EC 3.1.3.27
   H2O + Phosphatidylglycerophosphate (dihexadecanoyl, n-C16:0) -> Phosphatidylglycerol (dihexadecanoyl, n-C16:0) + phosphate  (cytosol)
   Genes: g.3632.peg.1664

40. Phosphatidylserine syntase (n-C16:0), EC 2.7.8.8
   CDP-1,2-dihexadecanoylglycerol + L-serine -> CMP + H+ + phosphatidylserine (dihexadecanoyl, n-C16:0)  (cytosol)

41. Phosphatidylserine decarboxylase (n-C16:0), EC 4.1.1.65
   H+ + phosphatidylserine (dihexadecanoyl, n-C16:0) -> CO2 + phosphatidylethanolamine (dihexadecanoyl, n-C16:0)  (cytosol)

42. isotetradecanoyl-1-acylglycerol-3-phosphate O-acyltransferase
   1-isotetradecanoyl-sn-glycerol 3-phosphate (12-methyl-tridecanoyl, iso-C14) + fa1coa,Iso-C14:0 CoA Isotetradecanoyl-CoA -> CoA + H+ + 1,2-diisotetradecanoyl-sn-glycerol 3-phosphate (12-methyl-tridecanoyl, iso-C14)  (cytosol)
   Genes: g.3632.peg.1796

43. isotetradecanoyl-phosphatidate cytidylyltransferase
   CTP + H+ + 1,2-diisotetradecanoyl-sn-glycerol 3-phosphate (12-methyl-tridecanoyl, iso-C14) -> CDP-1,2-diisotetradecanoylglycerol (12-methyl-tridecanoyl, iso-C14) + Diphosphate  (cytosol)
   Genes: g.3632.peg.1406

44. isotetradecanoyl-CDPdiacylglycerolsn-glycerol-3-phosphate 3-phosphatidyltransferase
   CDP-1,2-diisotetradecanoylglycerol (12-methyl-tridecanoyl, iso-C14) + Glycerol 3-phosphate -> CMP + H+ + Phosphatidylglycerophosphate (12-methyltridecanoyl, iso-C14)  (cytosol)
   Genes: g.3632.peg.1732

45. isotetradecanoyl-Phosphatidylglycerophosphate phosphohydrolase
   H2O + Phosphatidylglycerophosphate (12-methyltridecanoyl, iso-C14) -> Phosphatidylglycerol (12-methyltridecanoyl, iso-C14) + phosphate  (cytosol)
   Genes: g.3632.peg.1664

46. isotetradecanoyl-glycerol-3-phosphate O-acyltransferase
   Glycerol 3-phosphate + H+ + fa1coa,Iso-C14:0 CoA Isotetradecanoyl-CoA -> 1-isotetradecanoyl-sn-glycerol 3-phosphate (12-methyl-tridecanoyl, iso-C14) + CoA  (cytosol)
   Genes: g.3632.peg.1295 and g.3632.peg.537

47. isopentadecanoyl-1-acylglycerol-3-phosphate O-acyltransferase
   1-isopentadecanoyl-sn-glycerol 3-phosphate (13-methyl-tetradecanoyl, iso-C15) + fa3coa,Iso-C15:0 CoA Isopentadecanoyl-CoA -> CoA + H+ + 1,2-diisopentadecanoyl-sn-glycerol 3-phosphate (13-methyl-tetradecanoyl, iso-C15)  (cytosol)
   Genes: g.3632.peg.1796

48. isopentadecanoyl-phosphatidate cytidylyltransferase
   CTP + H+ + 1,2-diisopentadecanoyl-sn-glycerol 3-phosphate (13-methyl-tetradecanoyl, iso-C15) -> CDP-1,2-diisopentadecanoylglycerol (13-methyl-tetradecanoyl, iso-C15) + Diphosphate  (cytosol)
   Genes: g.3632.peg.1406

49. isopentadecanoyl-CDPdiacylglycerolsn-glycerol-3-phosphate 3-phosphatidyltransferase
   CDP-1,2-diisopentadecanoylglycerol (13-methyl-tetradecanoyl, iso-C15) + Glycerol 3-phosphate -> CMP + H+ + Phosphatidylglycerophosphate (13-methyltetradecanoyl, iso-C15)  (cytosol)
   Genes: g.3632.peg.1732

50. isopentadecanoyl-Phosphatidylglycerophosphate phosphohydrolase
   H2O + Phosphatidylglycerophosphate (13-methyltetradecanoyl, iso-C15) -> Phosphatidylglycerol (13-methyltetradecanoyl, iso-C15) + phosphate  (cytosol)
   Genes: g.3632.peg.1664

51. isopentadecanoyl-glycerol-3-phosphate O-acyltransferase
   Glycerol 3-phosphate + H+ + fa3coa,Iso-C15:0 CoA Isopentadecanoyl-CoA -> 1-isopentadecanoyl-sn-glycerol 3-phosphate (13-methyl-tetradecanoyl, iso-C15) + CoA  (cytosol)
   Genes: g.3632.peg.537 and g.3632.peg.1295

52. isoheptadecanoyl-1-acylglycerol-3-phosphate O-acyltransferase
   1-isoheptadecanoyl-sn-glycerol 3-phosphate (15-methyl-hexadecanoyl, iso-C17) + fa11coa, Iso-C17:0 CoA Isoheptadecanoyl-CoA -> CoA + 1,2-diisoheptadecanoyl-sn-glycerol 3-phosphate (15-methyl-hexadecanoyl, iso-C17)  (cytosol)
   Genes: g.3632.peg.1796

53. isoheptadecanoyl-phosphatidate cytidylyltransferase
   CTP + H+ + 1,2-diisoheptadecanoyl-sn-glycerol 3-phosphate (15-methyl-hexadecanoyl, iso-C17) -> CDP-1,2-diisoheptadecanoylglycerol (15-methyl-hexadecanoyl, iso-C17) + Diphosphate  (cytosol)
   Genes: g.3632.peg.1406

54. isoheptadecanoyl-CDPdiacylglycerolsn-glycerol-3-phosphate 3-phosphatidyltransferase
   CDP-1,2-diisoheptadecanoylglycerol (15-methyl-hexadecanoyl, iso-C17) + Glycerol 3-phosphate -> CMP + H+ + Phosphatidylglycerophosphate (15-methyl-hexadecanoyl, iso-C17)  (cytosol)
   Genes: g.3632.peg.1732

55. isoheptadecanoyl-Phosphatidylglycerophosphate phosphohydrolase
   H2O + Phosphatidylglycerophosphate (15-methyl-hexadecanoyl, iso-C17) -> Phosphatidylglycerol (15-methyl-hexadecanoyl, iso-C17) + phosphate  (cytosol)
   Genes: g.3632.peg.1664

56. isoheptadecanoyl-CDPdiacylglycerol-serine O-phosphatidyltransferase
   CDP-1,2-diisoheptadecanoylglycerol (15-methyl-hexadecanoyl, iso-C17) + L-serine -> CMP + H+ + Phosphatidylserine (15-methyl-hexadecanoyl, iso-C17)  (cytosol)
   Genes: unknown gene

57. isoheptadecanoyl-phosphatidylserine decarboxylase
   H+ + Phosphatidylserine (15-methyl-hexadecanoyl, iso-C17) -> CO2 + Phosphatidylethanolamine (15-methyl-hexadecanoyl, iso-C17)  (cytosol)
   Genes: unknown gene

58. isoheptadecanoyl-phosphatidic acid phosphatase
   H2O + 1,2-diisoheptadecanoyl-sn-glycerol 3-phosphate (15-methyl-hexadecanoyl, iso-C17) -> 1,2-Diisoheptadecanoyl-sn-glycerol + phosphate  (cytosol)

59. isoheptadecanoyl-Diacylglycerol kinase
   1,2-Diisoheptadecanoyl-sn-glycerol + ATP -> ADP + H+ + 1,2-diisoheptadecanoyl-sn-glycerol 3-phosphate (15-methyl-hexadecanoyl, iso-C17)  (cytosol)
   Genes: g.3632.peg.194

60. isoheptadecanoyl-glycerol-3-phosphate O-acyltransferase
   Glycerol 3-phosphate + fa11coa, Iso-C17:0 CoA Isoheptadecanoyl-CoA -> 1-isoheptadecanoyl-sn-glycerol 3-phosphate (15-methyl-hexadecanoyl, iso-C17) + CoA  (cytosol)
   Genes: g.3632.peg.1295 and g.3632.peg.537

61. isohexadecanoyl-1-acylglycerol-3-phosphate O-acyltransferase
   1-isohexadecanoyl-sn-glycerol 3-phosphate (14-methyl-pentadecanoyl, iso-C16) + fa6coa,Iso-C16:0 CoA Isohexadecanoyl-CoA -> CoA + H+ + 1,2-diisohexadecanoyl-sn-glycerol 3-phosphate (14-methyl-pentadecanoyl, iso-C16)  (cytosol)
   Genes: g.3632.peg.1796

62. isohexadecanoyl-phosphatidate cytidylyltransferase
   CTP + H+ + 1,2-diisohexadecanoyl-sn-glycerol 3-phosphate (14-methyl-pentadecanoyl, iso-C16) -> CDP-1,2-diisohexadecanoylglycerol (14-methyl-pentadecanoyl, iso-C16) + Diphosphate  (cytosol)
   Genes: g.3632.peg.1406

63. isohexadecanoyl-CDPdiacylglycerolsn-glycerol-3-phosphate 3-phosphatidyltransferase
   CDP-1,2-diisohexadecanoylglycerol (14-methyl-pentadecanoyl, iso-C16) + Glycerol 3-phosphate -> CMP + H+ + Phosphatidylglycerophosphate (14-methylpentadecanoyl, iso-C16)  (cytosol)
   Genes: g.3632.peg.1732

64. isohexadecanoyl-Phosphatidylglycerophosphate phosphohydrolase
   H2O + Phosphatidylglycerophosphate (14-methylpentadecanoyl, iso-C16) -> Phosphatidylglycerol (14-methylpentadecanoyl, iso-C16) + phosphate  (cytosol)
   Genes: g.3632.peg.1664

65. isohexadecanoyl-glycerol-3-phosphate O-acyltransferase
   Glycerol 3-phosphate + H+ + fa6coa,Iso-C16:0 CoA Isohexadecanoyl-CoA -> 1-isohexadecanoyl-sn-glycerol 3-phosphate (14-methyl-pentadecanoyl, iso-C16) + CoA  (cytosol)
   Genes: g.3632.peg.1295 and g.3632.peg.537

66. anteisopentadecanoyl-1-acylglycerol-3-phosphate O-acyltransferase
   1-anteisopentadecanoyl-sn-glycerol 3-phosphate (12-methyl-tetradecanoyl, anteiso-C15) + fa4coa,Anteiso-C15:0 CoA Anteisopentadecanoyl-CoA -> CoA + H+ + 1,2-dianteisopentadecanoyl-sn-glycerol 3-phosphate (12-methyl-tetradecanoyl, anteiso-C15)  (cytosol)
   Genes: g.3632.peg.1796

67. anteisopentadecanoyl-phosphatidate cytidylyltransferase
   CTP + H+ + 1,2-dianteisopentadecanoyl-sn-glycerol 3-phosphate (12-methyl-tetradecanoyl, anteiso-C15) -> CDP-1,2-dianteisopentadecanoylglycerol (12-methyl-tetradecanoyl, anteiso-C15) + Diphosphate  (cytosol)
   Genes: g.3632.peg.1406

68. anteisopentadecanoyl-CDPdiacylglycerolsn-glycerol-3-phosphate 3-phosphatidyltransferase
   CDP-1,2-dianteisopentadecanoylglycerol (12-methyl-tetradecanoyl, anteiso-C15) + Glycerol 3-phosphate -> CMP + H+ + Phosphatidylglycerophosphate (12-methyl-tetradecanoyl, anteiso-C15)  (cytosol)
   Genes: g.3632.peg.1732

69. anteisopentadecanoyl-Phosphatidylglycerophosphate phosphohydrolase
   H2O + Phosphatidylglycerophosphate (12-methyl-tetradecanoyl, anteiso-C15) -> Phosphatidylglycerol (12-methyl-tetradecanoyl, anteiso-C15) + phosphate  (cytosol)
   Genes: g.3632.peg.1664

70. anteisopentadecanoyl-glycerol-3-phosphate O-acyltransferase
   fa4coa,Anteiso-C15:0 CoA Anteisopentadecanoyl-CoA + Glycerol 3-phosphate + H+ -> 1-anteisopentadecanoyl-sn-glycerol 3-phosphate (12-methyl-tetradecanoyl, anteiso-C15) + CoA  (cytosol)
   Genes: g.3632.peg.537 and g.3632.peg.1295

71. anteisoheptadecanoyl-1-acylglycerol-3-phosphate O-acyltransferase
   1-anteisoheptadecanoyl-sn-glycerol 3-phosphate (14-methyl-hexadecanoyl, anteiso-C17) + fa12coa,Anteiso-C17:0 CoA Anteisoheptadecanoyl-CoA -> CoA + 1,2-dianteisoheptadecanoyl-sn-glycerol 3-phosphate (14-methyl-hexadecanoyl, anteiso-C17)  (cytosol)
   Genes: g.3632.peg.1796

72. anteisoheptadecanoyl-phosphatidate cytidylyltransferase
   CTP + H+ + 1,2-dianteisoheptadecanoyl-sn-glycerol 3-phosphate (14-methyl-hexadecanoyl, anteiso-C17) -> CDP-1,2-dianteisoheptadecanoylglycerol (14-methyl-hexadecanoyl, anteiso-C17) + Diphosphate  (cytosol)
   Genes: g.3632.peg.1406

73. anteisoheptadecanoyl-CDPdiacylglycerolsn-glycerol-3-phosphate 3-phosphatidyltransferase
   CDP-1,2-dianteisoheptadecanoylglycerol (14-methyl-hexadecanoyl, anteiso-C17) + Glycerol 3-phosphate -> CMP + H+ + Phosphatidylglycerophosphate (14-methyl-hexadecanoyl, anteiso-C17)  (cytosol)
   Genes: g.3632.peg.1732

74. anteisoheptadecanoyl-Phosphatidylglycerophosphate phosphohydrolase
   H2O + Phosphatidylglycerophosphate (14-methyl-hexadecanoyl, anteiso-C17) -> Phosphatidylglycerol (14-methyl-hexadecanoyl, anteiso-C17) + phosphate  (cytosol)
   Genes: g.3632.peg.1664

75. anteisoheptadecanoyl-CDPdiacylglycerol-serine O-phosphatidyltransferase
   CDP-1,2-dianteisoheptadecanoylglycerol (14-methyl-hexadecanoyl, anteiso-C17) + L-serine -> CMP + H+ + Phosphatidylserine (14-methyl-hexadecanoyl, anteiso-C17)  (cytosol)
   Genes: unknown gene

76. anteisoheptadecanoyl-phosphatidylserine decarboxylase
   H+ + Phosphatidylserine (14-methyl-hexadecanoyl, anteiso-C17) -> CO2 + Phosphatidylethanolamine (14-methyl-hexadecanoyl, anteiso-C17)  (cytosol)
   Genes: unknown gene

77. anteisoheptadecanoyl-phosphatidic acid phosphatase
   H2O + 1,2-dianteisoheptadecanoyl-sn-glycerol 3-phosphate (14-methyl-hexadecanoyl, anteiso-C17) -> 1,2-Dianteisoheptadecanoyl-sn-glycerol + phosphate  (cytosol)

78. anteisoheptadecanoyl-UDP-glucosyltransferase (monoglucosyl)
   1,2-Dianteisoheptadecanoyl-sn-glycerol + UDPglucose <-> H+ + Monoglucosyl-1,2 dianteisoheptadecanoylglycerol + UDP  (cytosol)
   Genes: unknown gene

79. anteisoheptadecanoyl-UDP-glucosyltransferase (diglucosyl)
   Monoglucosyl-1,2 dianteisoheptadecanoylglycerol + UDPglucose <-> Diglucosyl-1,2 dianteisoheptadecanoylglycerol + H+ + UDP  (cytosol)
   Genes: unknown gene

80. anteisoheptadecanoyl-Diacylglycerol kinase
   1,2-Dianteisoheptadecanoyl-sn-glycerol + ATP -> ADP + H+ + 1,2-dianteisoheptadecanoyl-sn-glycerol 3-phosphate (14-methyl-hexadecanoyl, anteiso-C17)  (cytosol)
   Genes: g.3632.peg.194

81. anteisoheptadecanoyl-glycerol-3-phosphate O-acyltransferase
   fa12coa,Anteiso-C17:0 CoA Anteisoheptadecanoyl-CoA + Glycerol 3-phosphate -> 1-anteisoheptadecanoyl-sn-glycerol 3-phosphate (14-methyl-hexadecanoyl, anteiso-C17) + CoA  (cytosol)
   Genes: g.3632.peg.1295 and g.3632.peg.537

82. apolipoprotein N acyl transferase
   Acetyl-CoA + H2O + 2,3,4,5-Tetrahydrodipicolinate <-> N Acetyl L 2 amino 6 oxopimelate + CoA  (cytosol)
   Genes: g.3632.peg.1494

83. diacylglycerol kinase (n-C12:0)
   1,2-Diacyl-sn-glycerol (didodecanoyl, n-C12:0) + ATP -> ADP + H+ + 1,2-didodecanoyl-sn-glycerol 3-phosphate  (cytosol)
   Genes: g.3632.peg.194

84. CDP-diacylglycerol synthetase (n-C12:0), EC 2.7.7.41
   CTP + H+ + 1,2-didodecanoyl-sn-glycerol 3-phosphate -> CDP-1,2-didodecanoylglycerol + Diphosphate  (cytosol)
   Genes: g.3632.peg.1406

85. Phosphatidylglycerol synthase (n-C12:0), EC 2.7.8.5
   CDP-1,2-didodecanoylglycerol + Glycerol 3-phosphate -> CMP + H+ + Phosphatidylglycerophosphate (didodecanoyl, n-C12:0)  (cytosol)
   Genes: g.3632.peg.1732

86. phosphatidylglycerol phosphate phosphatase (n-C14:0), EC 3.1.3.27
   H2O + Phosphatidylglycerophosphate (didodecanoyl, n-C12:0) -> Phosphatidylglycerol (didodecanoyl, n-C12:0) + phosphate  (cytosol)
   Genes: g.3632.peg.1664

87. Phosphatidylserine syntase (n-C12:0), EC 2.7.8.8
   CDP-1,2-didodecanoylglycerol + L-serine -> CMP + H+ + phosphatidylserine (didodecanoyl, n-C12:0)  (cytosol)

88. Phosphatidylserine decarboxylase (n-C12:0), EC 4.1.1.65
   H+ + phosphatidylserine (didodecanoyl, n-C12:0) -> CO2 + phosphatidylethanolamine (didodecanoyl, n-C12:0)  (cytosol)

89. diacylglycerol kinase (n-C14:0)
   1,2-Diacyl-sn-glycerol (ditetradecanoyl, n-C14:0) + ATP -> ADP + H+ + 1,2-ditetradecanoyl-sn-glycerol 3-phosphate  (cytosol)
   Genes: g.3632.peg.194

90. diacylglycerol kinase (n-C14:1)
   1,2-Diacyl-sn-glycerol (ditetradec-7-enoyl, n-C14:1) + ATP -> ADP + H+ + 1,2-ditetradec-7-enoyl-sn-glycerol 3-phosphate  (cytosol)
   Genes: g.3632.peg.194

91. CDP-diacylglycerol synthetase (n-C14:1), EC 2.7.7.41
   CTP + H+ + 1,2-ditetradec-7-enoyl-sn-glycerol 3-phosphate -> CDP-1,2-ditetradec-7-enoylglycerol + Diphosphate  (cytosol)
   Genes: g.3632.peg.1406

92. Phosphatidylglycerol synthase (n-C14:1)
   CDP-1,2-ditetradec-7-enoylglycerol + Glycerol 3-phosphate -> CMP + H+ + Phosphatidylglycerophosphate (ditetradec-7-enoyl, n-C14:1)  (cytosol)
   Genes: g.3632.peg.1732

93. phosphatidylglycerol phosphate phosphatase (n-C14:1)
   H2O + Phosphatidylglycerophosphate (ditetradec-7-enoyl, n-C14:1) -> Phosphatidylglycerol (ditetradec-7-enoyl, n-C14:1) + phosphate  (cytosol)
   Genes: g.3632.peg.1664

94. diacylglycerol kinase (n-C16:0), EC 2.7.1.107
   1,2-Diacyl-sn-glycerol (dihexadecanoyl, n-C16:0) + ATP -> ADP + H+ + 1,2-dihexadecanoyl-sn-glycerol 3-phosphate  (cytosol)
   Genes: g.3632.peg.194

95. diacylglycerol kinase (n-C16:1)
   1,2-Diacyl-sn-glycerol (dihexadec-9-enoyl, n-C16:1) + ATP -> ADP + H+ + 1,2-dihexadec-9-enoyl-sn-glycerol 3-phosphate  (cytosol)
   Genes: g.3632.peg.194

96. CDP-diacylglycerol synthetase (n-C16:1), EC 2.7.7.41
   CTP + H+ + 1,2-dihexadec-9-enoyl-sn-glycerol 3-phosphate -> CDP-1,2-dihexadec-9-enoylglycerol + Diphosphate  (cytosol)
   Genes: g.3632.peg.1406

97. Phosphatidylglycerol synthase (n-C16:1), EC 2.7.8.5
   CDP-1,2-dihexadec-9-enoylglycerol + Glycerol 3-phosphate -> CMP + H+ + Phosphatidylglycerophosphate (dihexadec-9-enoyl, n-C16:1)  (cytosol)
   Genes: g.3632.peg.1732

98. phosphatidylglycerol phosphate phosphatase (n-C16:1), EC 3.1.3.27
   H2O + Phosphatidylglycerophosphate (dihexadec-9-enoyl, n-C16:1) -> Phosphatidylglycerol (dihexadec-9-enoyl, n-C16:1) + phosphate  (cytosol)
   Genes: g.3632.peg.1664

99. diacylglycerol kinase (n-C18:1)
   1,2-Diacyl-sn-glycerol (dioctadec-11-enoyl, n-C18:1) + ATP -> ADP + H+ + 1,2-dioctadec-11-enoyl-sn-glycerol 3-phosphate  (cytosol)
   Genes: g.3632.peg.194

100. CDP-diacylglycerol synthetase (n-C18:1), EC 2.7.7.41
   CTP + H+ + 1,2-dioctadec-11-enoyl-sn-glycerol 3-phosphate -> CDP-1,2-dioctadec-11-enoylglycerol + Diphosphate  (cytosol)
   Genes: g.3632.peg.1406

101. Phosphatidylglycerol synthase (n-C18:1), EC 2.7.8.5
   CDP-1,2-dioctadec-11-enoylglycerol + Glycerol 3-phosphate -> CMP + H+ + Phosphatidylglycerophosphate (dioctadec-11-enoyl, n-C18:1)  (cytosol)
   Genes: g.3632.peg.1732

102. phosphatidylglycerol phosphate phosphatase (n-C18:1), EC 3.1.3.27
   H2O + Phosphatidylglycerophosphate (dioctadec-11-enoyl, n-C18:1) -> Phosphatidylglycerol (dioctadec-11-enoyl, n-C18:1) + phosphate  (cytosol)
   Genes: g.3632.peg.1664

103. Phosphatidylserine syntase (n-C18:1), EC 2.7.8.8
   CDP-1,2-dioctadec-11-enoylglycerol + L-serine -> CMP + H+ + phosphatidylserine (dioctadec-11-enoyl, n-C18:1)  (cytosol)

104. Phosphatidylserine decarboxylase (n-C18:1), EC 4.1.1.65
   H+ + phosphatidylserine (dioctadec-11-enoyl, n-C18:1) -> CO2 + phosphatidylethanolamine (dioctadec-11-enoyl, n-C18:1)  (cytosol)

105. dihydroxyacetone kinase, EC 2.7.1.29
   ATP + glycerone -> ADP + Dihydroxyacetone phosphate + H+  (cytosol)
   Genes: g.3632.peg.733

106. Glycerol-3-Phosphate Dehydrogenase (NAD), EC 1.1.1.8, 1.1.1.94
   Glycerol 3-phosphate + NAD+ <-> Dihydroxyacetone phosphate + H+ + NADH  (cytosol)
   Genes: g.3632.peg.1263 or g.3632.peg.1263

107. glycerol-3-phosphate dehydrogenase (NADP), EC 1.1.1.94
   Glycerol 3-phosphate + NADP+ <-> Dihydroxyacetone phosphate + H+ + NADPH  (cytosol)
   Genes: g.3632.peg.1263 or g.3632.peg.1263

108. Glycerophosphodiester Phosphodiesterase (Glycerophosphocholine), EC 3.1.4.2, 3.1.4.46
   sn-Glycero-3-phosphocholine + H2O -> Choline + Glycerol 3-phosphate + H+  (cytosol)
   Genes: g.3632.peg.976 or g.3632.peg.863

109. Choline Kinase, EC 2.7.1.32
   ATP + Choline -> ADP + choline phosphate(1-) + H+  (cytosol)
   Genes: g.3632.peg.129

110. glycerol-3-phosphate acyltransferase (C12:0), EC 2.3.1.15
   Dodecanoyl-ACP (n-C12:0ACP) + Glycerol 3-phosphate -> 1-acyl-sn-glycerol 3-phosphate(2-) + acyl carrier protein  (cytosol)
   Genes: g.3632.peg.1295 and g.3632.peg.537

111. 1-tetradecanoyl-sn-glycerol 3-phosphate O-acyltransferase (n-C12:0), EC 2.3.1.51
   1-acyl-sn-glycerol 3-phosphate(2-) + Dodecanoyl-ACP (n-C12:0ACP) -> acyl carrier protein + 1,2-didodecanoyl-sn-glycerol 3-phosphate  (cytosol)
   Genes: g.3632.peg.1796

112. glycerol-3-phosphate acyltransferase (C14:0), EC 2.3.1.15
   Glycerol 3-phosphate + Myristoyl-ACP (n-C14:0ACP) -> 1-tetradecanoyl-sn-glycerol 3-phosphate + acyl carrier protein  (cytosol)
   Genes: g.3632.peg.1295 and g.3632.peg.537

113. 1-tetradecanoyl-sn-glycerol 3-phosphate O-acyltransferase (n-C14:0), EC 2.3.1.51
   1-tetradecanoyl-sn-glycerol 3-phosphate + Myristoyl-ACP (n-C14:0ACP) -> acyl carrier protein + 1,2-ditetradecanoyl-sn-glycerol 3-phosphate  (cytosol)
   Genes: g.3632.peg.1796

114. glycerol-3-phosphate acyltransferase (C14:1), EC 2.3.1.15
   Glycerol 3-phosphate + cis-tetradec-7-enoyl-[acyl-carrier protein] (n-C14:1) -> 1-tetradec-7-enoyl-sn-glycerol 3-phosphate + acyl carrier protein  (cytosol)
   Genes: g.3632.peg.1295 and g.3632.peg.537

115. 1-tetradec-7-enoyl-sn-glycerol 3-phosphate O-acyltransferase (n-C14:1), EC 2.3.1.51
   1-tetradec-7-enoyl-sn-glycerol 3-phosphate + cis-tetradec-7-enoyl-[acyl-carrier protein] (n-C14:1) -> acyl carrier protein + 1,2-ditetradec-7-enoyl-sn-glycerol 3-phosphate  (cytosol)
   Genes: g.3632.peg.1796

116. glycerol-3-phosphate acyltransferase (C16:0), EC 2.3.1.15
   Glycerol 3-phosphate + Palmitoyl-ACP (n-C16:0ACP) -> 1-hexadecanoyl-sn-glycerol 3-phosphate + acyl carrier protein  (cytosol)
   Genes: g.3632.peg.537 and g.3632.peg.1295

117. 1-hexadecanoyl-sn-glycerol 3-phosphate O-acyltransferase (n-C16:0), EC 2.3.1.51
   1-hexadecanoyl-sn-glycerol 3-phosphate + Palmitoyl-ACP (n-C16:0ACP) -> acyl carrier protein + 1,2-dihexadecanoyl-sn-glycerol 3-phosphate  (cytosol)
   Genes: g.3632.peg.1796

118. glycerol-3-phosphate acyltransferase (C16:1), EC 2.3.1.15
   Glycerol 3-phosphate + cis-hexadec-9-enoyl-[acyl-carrier protein] (n-C16:1) -> 1-hexadec-9-enoyl-sn-glycerol 3-phosphate + acyl carrier protein  (cytosol)
   Genes: g.3632.peg.1295 and g.3632.peg.537

119. 1-hexadec-7-enoyl-sn-glycerol 3-phosphate O-acyltransferase (n-C16:1), EC 2.3.1.51
   1-hexadec-9-enoyl-sn-glycerol 3-phosphate + cis-hexadec-9-enoyl-[acyl-carrier protein] (n-C16:1) -> acyl carrier protein + 1,2-dihexadec-9-enoyl-sn-glycerol 3-phosphate  (cytosol)
   Genes: g.3632.peg.1796

120. glycerol-3-phosphate acyltransferase (C18:0), EC 2.3.1.15
   Glycerol 3-phosphate + Octadecanoyl-ACP (n-C18:0ACP) -> 1-octadecanoyl-sn-glycerol 3-phosphate + acyl carrier protein  (cytosol)
   Genes: g.3632.peg.1295 and g.3632.peg.537

121. 1-octadecanoyl-sn-glycerol 3-phosphate O-acyltransferase (n-C18:0), EC 2.3.1.51
   1-octadecanoyl-sn-glycerol 3-phosphate + Octadecanoyl-ACP (n-C18:0ACP) -> acyl carrier protein + 1,2-dioctadecanoyl-sn-glycerol 3-phosphate  (cytosol)
   Genes: g.3632.peg.1796

122. glycerol-3-phosphate acyltransferase (C18:1), EC 2.3.1.15
   Glycerol 3-phosphate + cis-octadec-11-enoyl-[acyl-carrier protein] (n-C18:1) -> 1-octadec-11-enoyl-sn-glycerol 3-phosphate + acyl carrier protein  (cytosol)
   Genes: g.3632.peg.1295 and g.3632.peg.537

123. 1-octadec-7-enoyl-sn-glycerol 3-phosphate O-acyltransferase (n-C18:1), EC 2.3.1.51
   1-octadec-11-enoyl-sn-glycerol 3-phosphate + cis-octadec-11-enoyl-[acyl-carrier protein] (n-C18:1) -> acyl carrier protein + 1,2-dioctadec-11-enoyl-sn-glycerol 3-phosphate  (cytosol)
   Genes: g.3632.peg.1796

124. glycerol-3-phosphate cytidylyltransferase, EC 2.7.7.39
   CTP + Glycerol 3-phosphate + H+ -> CDPglycerol + Diphosphate  (cytosol)
   Genes: unknown gene

125. Glycerophosphodiester phosphodiesterase (Glycerophosphoethanolamine), EC 3.1.4.2, 3.1.4.46
   sn-Glycero-3-phosphoethanolamine + H2O -> Ethanolamine + Glycerol 3-phosphate + H+  (cytosol)
   Genes: g.3632.peg.976 or g.3632.peg.863

126. Glycerophosphodiester phosphodiesterase (Glycerophosphoglycerol), EC 3.1.4.46
   Glycerophosphoglycerol + H2O -> Glycerol 3-phosphate + Glycerol + H+  (cytosol)
   Genes: g.3632.peg.976 or g.3632.peg.863

127. anteisopentadecanoyl-Diacylglycerol kinase
   1,2-Dianteisopentadecanoyl-sn-glycerol + ATP -> ADP + H+ + 1,2-dianteisopentadecanoyl-sn-glycerol 3-phosphate (12-methyl-tetradecanoyl, anteiso-C15)  (cytosol)
   Genes: g.3632.peg.194

128. isohexadecanoyl-Diacylglycerol kinase
   1,2-Diisohexadecanoyl-sn-glycerol + ATP -> ADP + H+ + 1,2-diisohexadecanoyl-sn-glycerol 3-phosphate (14-methyl-pentadecanoyl, iso-C16)  (cytosol)
   Genes: g.3632.peg.194

129. isopentadecanoyl-Diacylglycerol kinase
   1,2-Diisopentadecanoyl-sn-glycerol + ATP -> ADP + H+ + 1,2-diisopentadecanoyl-sn-glycerol 3-phosphate (13-methyl-tetradecanoyl, iso-C15)  (cytosol)
   Genes: g.3632.peg.194

130. isotetradecanoyl-Diacylglycerol kinase
   1,2-Diisotetradecanoyl-sn-glycerol + ATP -> ADP + H+ + 1,2-diisotetradecanoyl-sn-glycerol 3-phosphate (12-methyl-tridecanoyl, iso-C14)  (cytosol)
   Genes: g.3632.peg.194

131. Phosphoethanolamine Cytidyltransferase, EC 2.7.7.14
   CTP + O-phosphonatoethanaminium(1-) + H+ -> CDP-ethanolamine(1-) + Diphosphate  (cytosol)
   Genes: g.3632.peg.521

Genes: g.3632.peg.1075, g.3632.peg.1796, g.3632.peg.1494, g.3632.peg.129, g.3632.peg.1797, g.3632.peg.194, g.3632.peg.1406, g.3632.peg.733, g.3632.peg.1295, g.3632.peg.537, g.3632.peg.1263, g.3632.peg.976, g.3632.peg.863, g.3632.peg.521, g.3632.peg.1664, g.3632.peg.1732

Subsystem: Glycerophospholipid metabolism